Flavonoid, isoflavonoid, and polyphenol metabolism in Staphylococcus epidermidis NIH05003
Subsystem of AGORA2 Staphylococcus epidermidis NIH05003, a genome-scale metabolic model of Staphylococcus epidermidis NIH05003, version 2.01. It holds 17 reactions and 18 genes.

1. S-Adenosyl-L-methionine:zymosterol C-methyltransferase (AMZMT)
   S-Adenosyl-L-methionine + zymosterol <=> S-Adenosyl-L-homocysteine + Fecosterol + proton  (cytosol)
   Genes: HMPREF1388_RS10340 or EQW00_RS07065 [WP_000282655.1]

2. S-Adenosyl-L-methionine: Cycloartenol Methyltransferase (CARTNLMT)
   S-Adenosyl-L-methionine + Cycloartenol <=> 24-Methylenecycloartanol + S-Adenosyl-L-homocysteine + proton  (cytosol)
   Genes: HMPREF1388_RS10340 or EQW00_RS07065 [WP_000282655.1]

3. S-adenosyl-L-methionine:16-methoxy-2,3-dihydro-3-hydroxytabersonine N-methyltransferase (MDHHTMT)
   16-Methoxy-2,3-dihydro-3-hydroxytabersonine + S-Adenosyl-L-methionine <=> S-Adenosyl-L-homocysteine + Deacetoxyvindoline + proton  (cytosol)
   Genes: panB [WP_001830671.1] or HMPREF1388_RS03240

4. Deoxylimonate A-ring-lactonohydrolase (DOLH)
   Deoxylimonate + Water <=> Deoxylimononic acid D-ring-lactone + proton  (cytosol)
   Genes: HMPREF1388_RS07960 or EQW00_RS07735 [WP_002456557.1] or WP_000558975.1 or WP_002484455.1 or HMPREF1388_RS04410 or HMPREF1388_RS05815

5. Gamma-Coniceine reductase (GCNCNR)
   gamma-Coniceine + Nicotinamide adenine dinucleotide phosphate - reduced <=> Coniine + Nicotinamide adenine dinucleotide phosphate  (cytosol)
   Genes: WP_002438089.1

6. hydroxycinnamoyl-CoA:anthocyanidin 3,5-diglucoside 5-O-glucoside-6-O-hydroxycinnamoyltransferase (HCCOAHCLT)
   Caffeoyl-CoA + Pelargonidin 3,5-di-beta-D-glucoside <=> Coenzyme A + proton + Pelargonidin 3-glucoside 5-caffeoylglucoside  (cytosol)
   Genes: HMPREF1388_RS00285

7. hydroxycinnamoyl-CoA:anthocyanidin 3,5-diglucoside 5-O-glucoside-6-O-hydroxycinnamoyltransferase (HCCOAHCMLT)
   Caffeoyl-CoA + Delphinidin 3,5-diglucoside <=> Coenzyme A + Delphinidin 3-glucoside 5-caffoyl-glucoside + proton  (cytosol)
   Genes: HMPREF1388_RS00285

8. hydroxycinnamoyl-CoA:anthocyanidin 3,5-diglucoside 5-O-glucoside-6-O-hydroxycinnamoyltransferase (HCCOAHCT)
   4-coumaroyl-CoA(4-) + Pelargonidin 3,5-di-beta-D-glucoside <=> Pelargonidin 3-O-beta-D-glucoside 5-O-(6-coumaroyl-beta-D-glucoside) + Coenzyme A  (cytosol)
   Genes: HMPREF1388_RS00285

9. hydroxycinnamoyl-CoA:anthocyanidin 3,5-diglucoside 5-O-glucoside-6-O-hydroxycinnamoyltransferase (HCLCOAHCT)
   4-coumaroyl-CoA(4-) + Delphinidin 3,5-diglucoside <=> Delphinidin 3-O-beta-D-glucoside 5-O-(6-coumaroyl-beta-D-glucoside) + Coenzyme A  (cytosol)
   Genes: HMPREF1388_RS00285

10. hydroxycinnamoyl-CoA:anthocyanidin 3,5-diglucoside 5-O-glucoside-6-O-hydroxycinnamoyltransferase (HCMLCOAHCLT)
   Caffeoyl-CoA + Cyanin <=> Cyanidin 3-glucoside 5-caffeoylglucoside + Coenzyme A + proton  (cytosol)
   Genes: HMPREF1388_RS00285

11. hydroxycinnamoyl-CoA:anthocyanidin 3,5-diglucoside 5-O-glucoside-6-O-hydroxycinnamoyltransferase (HCMLCOAHCT)
   4-coumaroyl-CoA(4-) + Cyanin <=> Cyanidin 3-O-beta-D-glucoside 5-O-(6-coumaroyl-beta-D-glucoside) + Coenzyme A  (cytosol)
   Genes: HMPREF1388_RS00285

12. 4-Methylumbelliferyl-acetate acylhydrolase (MBFRLAAH)
   4-Methylumbelliferyl acetate + Water <=> Acetate + proton + Hymecromone  (cytosol)
   Genes: EQW00_RS09080 [WP_001832657.1]

13. (R)-mandelate:NAD+ 2-oxidoreductase (MNDLTOR)
   Nicotinamide adenine dinucleotide + (R)-Mandelate <=> Benzoylformate + proton + Nicotinamide adenine dinucleotide - reduced  (cytosol)
   Genes: EQW00_RS07295 [WP_001831123.1] or HMPREF1388_RS07535

14. (R)-(+)-Citronellal:NAD+ Oxidoreductase (RCTRNLOR)
   Water + Nicotinamide adenine dinucleotide + (R)-(+)-Citronellal <=> Citronellate + 2 proton + Nicotinamide adenine dinucleotide - reduced  (cytosol)
   Genes: EQW00_RS07295 [WP_001831123.1] or HMPREF1388_RS07535

15. (S)-(-)-Citronellal:NAD+ Oxidoreductase (SCTRNLOR)
   Water + Nicotinamide adenine dinucleotide + (S)-3,7-Dimethyloct-6-enal <=> Citronellate + 2 proton + Nicotinamide adenine dinucleotide - reduced  (cytosol)
   Genes: HMPREF1388_RS07535 or EQW00_RS07295 [WP_001831123.1]

16. violaxanthin-neoxanthin isomerase (epoxide-opening) (VXNTHNNI)
   Violaxanthin <=> Neoxanthin  (cytosol)
   Genes: WP_002456826.1 or WP_002469329.1 or HMPREF1388_RS02545

17. violaxanthin-neoxanthin isomerase (epoxide-opening) (VXTHNNXI)
   9-cis-Neoxanthin <=> 9-cis-Violaxanthin  (cytosol)
   Genes: WP_002456826.1 or WP_002469329.1 or HMPREF1388_RS02545

Genes: HMPREF1388_RS10340, EQW00_RS07065, HMPREF1388_RS07960, EQW00_RS07735, WP_000558975.1, WP_002484455.1, HMPREF1388_RS04410, HMPREF1388_RS05815, WP_002438089.1, HMPREF1388_RS00285, EQW00_RS09080, panB, HMPREF1388_RS03240, EQW00_RS07295, HMPREF1388_RS07535, WP_002456826.1, WP_002469329.1, HMPREF1388_RS02545